Galactose metabolism in Fusobacterium nucleatum
Subsystem of 155615.5 (emmamglass/PATHGENN), a genome-scale metabolic model of Fusobacterium nucleatum. It holds 7 reactions and 5 genes.
The model file names no subsystems; reactions are grouped by the subsystem or pathway that their identifiers have in BiGG, VMH, KEGG or MetaCyc, so a group may be only a fragment of its pathway.
The model names genes by KEGG entries, such as fnc:HMPREF0946_00865. These are probably homologs, not this organism's own genes.

1. 4-epimerase (rxn38829_c), EC 5.1.3.2
   UDP-glucose <-> UDP-galactose  (cytosol)
   Genes: fnc:HMPREF0946_00865 or fnc:HMPREF0946_01849

2. UDPglucose:alpha-D-galactose-1-phosphate uridylyltransferase (rxn00701_c), EC 2.7.7.12
   UDP-glucose + D-Galactose 1-phosphate <-> UDP-galactose + Glucose-1-phosphate  (cytosol)
   Genes: fne:FSDG_02242

3. ATP:D-galactose 1-phosphotransferase (rxn34770_c), EC 2.7.1.6
   Galactose + ATP <-> ADP + H+ + D-Galactose 1-phosphate  (cytosol)
   Genes: fus:HMPREF0409_01934

4. CTP:D-Tagatose 6-phosphate 1-phosphotransferase (rxn32803_c), EC 2.7.1.11
   D-Tagatose 6-phosphate + CTP <-> D-Tagatose 1,6-biphosphate + H+ + CDP  (cytosol)
   Genes: fnc:HMPREF0946_01975

5. ITP:D-Tagatose 6-phosphate 1-phosphotransferase (rxn32571_c), EC 2.7.1.11
   ITP + D-Tagatose 6-phosphate <-> H+ + IDP + D-Tagatose 1,6-biphosphate  (cytosol)
   Genes: fnc:HMPREF0946_01975

6. UTP:D-Tagatose 6-phosphate 1-phosphotransferase (rxn32492_c), EC 2.7.1.11
   UTP + D-Tagatose 6-phosphate <-> UDP + H+ + D-Tagatose 1,6-biphosphate  (cytosol)
   Genes: fnc:HMPREF0946_01975

7. ATP:D-tagatose-6-phosphate 1-phosphotransferase (rxn33087_c), EC 2.7.1.11, 2.7.1.144, 2.7.1.56
   ATP + D-Tagatose 6-phosphate <-> ADP + H+ + D-Tagatose 1,6-biphosphate  (cytosol)
   Genes: fnc:HMPREF0946_01975